ROS detoxification in Staphylococcus aureus A5937
Subsystem of AGORA2 Staphylococcus aureus A5937, a genome-scale metabolic model of Staphylococcus aureus A5937, version 2.01. It holds 3 reactions and 8 genes.

1. Superoxide Dismutase (SPODM), EC 1.15.1.1
   2 H+ + 2 superoxide -> Hydrogen peroxide + O2  (cytosol)
   Genes: (SAFG_RS07715 or SAFG_RS18240) or (SAFG_RS18240 or SAFG_RS07715)

2. hydrogen peroxide reductase (thioredoxin) (THIORDXi), EC 1.11.1.7
   Hydrogen peroxide + Reduced thioredoxin -> 2 H2O + Oxidized thioredoxin  (cytosol)
   Genes: SAFG_RS08565 or SAFG_RS09715 or SAFG_RS09740 or SAFG_RS14375 or SAFG_RS12635

3. Hydrogen-Peroxide:Hydrogen-Peroxide Oxidoreductase Ec:1.11.1.6 (r0010)
   2 Hydrogen peroxide -> 2 H2O + O2  (cytosol)
   Genes: SAFG_RS13440

Genes: SAFG_RS07715, SAFG_RS18240, SAFG_RS08565, SAFG_RS09715, SAFG_RS09740, SAFG_RS14375, SAFG_RS12635, SAFG_RS13440